One subsystem of Genome-scale model of Yarrowia lipolytica W29 (yhong075-sketch/iyali26_gem), a genome-scale metabolic model of Yarrowia lipolytica: 4 reactions and 1 gene.

1. bicarbonate formation, EC 4.2.1.1
   H2O + carbon dioxide ⇌ H+_p+1 + bicarbonate  (mitochondria)

2. bicarbonate formation, EC 4.2.1.1
   H2O + carbon dioxide ⇌ H+_p+1 + bicarbonate  (cytoplasm)
   Genes: YALI1_F28274g

3. carbonate hydro-lyase (carbon-dioxide-forming); carbonic acid hydro-lyase, EC 4.2.1.1
   H+_p+1 + bicarbonate ⇌ H2O + carbon dioxide  (cytoplasm)
   Genes: YALI1_F28274g

4. bicarbonate formation, EC 4.2.1.1
   H2O + carbon dioxide → H+_p+1 + bicarbonate  (extracellular) Closed in the default model.

Subsystem: Nitrogen metabolism